iSG601_1 (TrinhLab/ctherm-gem): Phenylalanine, tyrosine and tryptophan biosynthesis
Organism: Acetivibrio thermocellus DSM 1313
19 reactions and 19 genes.

reaction | equation | compartment | EC | gene rule | PMID
Phosphoenolpyruvate:D-erythrose-4-phosphate C-(1-carboxyvinyl)transferase (phosphate hydrolysing) | H2O + Phosphoenolpyruvate_C3H5O6P + D-Erythrose 4-phosphate_C4H9O7P -> Orthophosphate_H3O4P + 2-Dehydro-3-deoxy-D-arabino-heptonate 7-phosphate_C7H13O10P | cytosol | 2.5.1.54 | Clo1313_2468 or Clo1313_1340 | -
2-Dehydro-3-deoxy-D-arabino-heptonate 7-phosphate phosphate-lyase (cyclyzing) | 2-Dehydro-3-deoxy-D-arabino-heptonate 7-phosphate_C7H13O10P -> Orthophosphate_H3O4P + 3-Dehydroquinate_C7H10O6 | cytosol | 4.2.3.4 | Clo1313_1435 | -
L-quinate:NAD+ 3-oxidoreductase; | NADH_C21H29N7O14P2 + H+_p+1 + 3-Dehydroquinate_C7H10O6 -> NAD+_C21H27N7O14P2 + Quinate_C7H12O6 | cytosol | 1.1.1.24, 1.1.1.282 | Clo1313_1366 | -
Prephenate:NAD+ oxidoreductase(decarboxylating) | NAD+_C21H27N7O14P2 + Prephenate_C10H10O6 -> NADH_C21H29N7O14P2 + CO2_CO2 + H+_p+1 + 3-(4-Hydroxyphenyl)pyruvate_C9H8O4 | cytosol | 1.3.1.12 | Clo1313_2469 | -
shikimate:NAD+ 3-oxidoreductase | NADH_C21H29N7O14P2 + H+_p+1 + 3-Dehydroshikimate_C7H8O5 -> NAD+_C21H27N7O14P2 + Shikimate_C7H10O5 | cytosol | 1.1.1.282 | Clo1313_1366 | -
L-arogenate hydro-lyase (decarboxylating; L-phenylalanine-forming) | L-Arogenate_C10H13NO5 + H+_p+1 -> H2O + CO2_CO2 + L-Phenylalanine_C9H11NO2 | cytosol | 4.2.1.51, 4.2.1.91 | Clo1313_2933 | -
prephenate hydro-lyase (decarboxylating; phenylpyruvate-forming) | Prephenate_C10H10O6 + H+_p+1 -> H2O + CO2_CO2 + Phenylpyruvate_C9H8O3 | cytosol | 4.2.1.51, 4.2.1.91 | Clo1313_2933 | -
Shikimate:NADP+ 3-oxidoreductase | NADPH_C21H30N7O17P3 + H+_p+1 + 3-Dehydroshikimate_C7H8O5 -> NADP+_C21H28N7O17P3 + Shikimate_C7H10O5 | cytosol | 1.1.1.25, 1.1.1.282 | Clo1313_1366 | -
1-(2-Carboxyphenylamino)-1-deoxy-D-ribulose-5-phosphate carboxy-lyase(cyclizing) | 1-(2-Carboxyphenylamino)-1-deoxy-D-ribulose 5-phosphate_C12H16NO9P + H+_p+1 -> H2O + CO2_CO2 + Indoleglycerol phosphate_C11H14NO6P | cytosol | 4.1.1.48 | Clo1313_1347 | -
(1S,2R)-1-C-(indol-3-yl)glycerol 3-phosphate D-glyceraldehyde-3-phosphate-lyase | Indoleglycerol phosphate_C11H14NO6P -> D-Glyceraldehyde 3-phosphate_C3H7O6P + Indole_C8H7N | cytosol | 4.1.2.8, 4.2.1.20 | Clo1313_0837 or Clo1313_0836 or Clo1313_1046 | -
L-serine hydro-lyase (adding indole; L-tryptophan-forming) | L-Serine_C3H7NO3 + Indole_C8H7N -> H2O + L-Tryptophan_C11H12N2O2 | cytosol | 4.2.1.20 | Clo1313_0837 or Clo1313_0836 or Clo1313_1046 | -
L-quinate:NADP+ 3-oxidoreductase | NADPH_C21H30N7O17P3 + H+_p+1 + 3-Dehydroquinate_C7H10O6 -> NADP+_C21H28N7O17P3 + Quinate_C7H12O6 | cytosol | 1.1.1.282 | Clo1313_1366 | -
3-Dehydroquinate hydro-lyase | 3-Dehydroquinate_C7H10O6 <-> H2O + 3-Dehydroshikimate_C7H8O5 | cytosol | 4.2.1.10 | Clo1313_1371 | -
Phosphoenolpyruvate:3-phosphoshikimate 5-O-(1-carboxyvinyl)-transferase | Phosphoenolpyruvate_C3H5O6P + Shikimate 3-phosphate_C7H11O8P -> Orthophosphate_H3O4P + 5-O-(1-Carboxyvinyl)-3-phosphoshikimate_C10H13O10P | cytosol | 2.5.1.19 | Clo1313_0636 or Clo1313_2470 | -
5-O-(1-Carboxyvinyl)-3-phosphoshikimate phosphate-lyase (chorismate-forming) | 5-O-(1-Carboxyvinyl)-3-phosphoshikimate_C10H13O10P -> Orthophosphate_H3O4P + Chorismate_C10H10O6 | cytosol | 4.2.3.5 | Clo1313_1491 | -
Chorismate pyruvate-lyase (amino-accepting) | L-Glutamine_C5H10N2O3 + Chorismate_C10H10O6 -> Pyruvate_C3H4O3 + L-Glutamate_C5H9NO4 + Anthranilate_C7H7NO2 + H+_p+1 | cytosol | 4.1.3.27 | Clo1313_1345 | -
N-(5-Phospho-D-ribosyl)anthranilate:pyrophosphate phosphoribosyl-transferase | Anthranilate_C7H7NO2 + 5-Phospho-alpha-D-ribose 1-diphosphate_C5H13O14P3 -> Diphosphate_H4O7P2 + N-(5-Phospho-D-ribosyl)anthranilate_C12H16NO9P | cytosol | 2.4.2.18 | Clo1313_1346 | -
N-(5-Phospho-beta-D-ribosyl)anthranilate ketol-isomerase | N-(5-Phospho-D-ribosyl)anthranilate_C12H16NO9P <-> 1-(2-Carboxyphenylamino)-1-deoxy-D-ribulose 5-phosphate_C12H16NO9P | cytosol | 5.3.1.24 | Clo1313_1348 | -
Chorismate pyruvatemutase | Chorismate_C10H10O6 -> Prephenate_C10H10O6 | cytosol | 5.4.99.5 | Clo1313_1513 or Clo1313_0871 | -

Genes: Clo1313_0837, Clo1313_0836, Clo1313_1046, Clo1313_2933, Clo1313_1345, Clo1313_1346, Clo1313_1491, Clo1313_1513, Clo1313_0871, Clo1313_2469, Clo1313_2468, Clo1313_1340, Clo1313_1366, Clo1313_1435, Clo1313_1371, Clo1313_0636, Clo1313_2470, Clo1313_1347, Clo1313_1348